map00340 in Lactiplantibacillus plantarum WCFS1
Subsystem of LPL_AU2 (Devlin-Moyer/macaw), a genome-scale metabolic model of Lactiplantibacillus plantarum WCFS1. It holds 14 reactions and 15 genes.

- Cys Gly C5H10N2O3S + H2O -> L-Cysteine + Glycine in the cytosol. Alanyl aminopeptidase (cys-gly) (EC 3.4.11.1, 3.4.11.2, 3.4.11.23), encoded by lp_0937.
- ATP C10H12N5O13P3 + 5-Phospho-alpha-D-ribose 1-diphosphate -> Diphosphate + 1-(5-Phosphoribosyl)-ATP in the cytosol. ATP phosphoribosyltransferase (EC 2.4.2.17), encoded by lp_2560.
- 1-(5-Phosphoribosyl)-ATP + H2O -> H+ + Diphosphate + 1-(5-Phosphoribosyl)-AMP in the cytosol. Phosphoribosyl-ATP pyrophosphatase (EC 3.6.1.31), encoded by (lp_2553) or (lp_2552).
- H2O + 1-(5-Phosphoribosyl)-AMP -> 1-(5-Phosphoribosyl)-5-[(5-phosphoribosylamino)methylideneamino]imidazole-4-carboxamide in the cytosol. Phosphoribosyl-AMP cyclohydrolase (EC 3.5.4.19), encoded by lp_2553.
- 1-(5-Phosphoribosyl)-5-[(5-phosphoribosylamino)methylideneamino]imidazole-4-carboxamide <-> 5-[(5-phospho-1-deoxyribulos-1-ylamino)methylideneamino]-1-(5-phosphoribosyl)imidazole-4-carboxamide in the cytosol. 1-(5-phosphoribosyl)-5-[(5-phosphoribosylamino)methylideneamino)imidazole-4-carboxamide isomerase (EC 5.3.1.16), encoded by lp_2556.
- L-Glutamine + 5-[(5-phospho-1-deoxyribulos-1-ylamino)methylideneamino]-1-(5-phosphoribosyl)imidazole-4-carboxamide -> D-erythro-1-(Imidazol-4-yl)glycerol 3-phosphate + H+ + 5-Amino-1-(5-Phospho-D-ribosyl)imidazole-4-carboxamide + L-Glutamate in the cytosol. Imidazole-glycerol-3-phosphate synthase (EC 2.4.2.-, 4.1.3.-, 4.3.2.), encoded by lp_2557 and lp_2554.
- D-erythro-1-(Imidazol-4-yl)glycerol 3-phosphate -> H2O + 3-(Imidazol-4-yl)-2-oxopropyl phosphate in the cytosol. Imidazoleglycerol-phosphate dehydratase (EC 4.2.1.19), encoded by lp_2558.
- L-Glutamate + 3-(Imidazol-4-yl)-2-oxopropyl phosphate -> 2-Oxoglutarate + L-Histidinol phosphate in the cytosol. Histidinol-phosphate transaminase (EC 2.6.1.9), encoded by lp_2551.
- 2-Oxoglutarate + L-Phenylalanine <-> Phenylpyruvate + L-Glutamate in the cytosol. Phenylalanine transaminase (EC 2.6.1.1, 2.6.1.5, 2.6.1.57), encoded by (lp_1280) or (lp_1739) or (lp_2557) or (lp_2551).
- L-Histidinol phosphate + H2O -> L-Histidinol + Phosphate in the cytosol. Histidinol-phosphatase (EC 3.1.3.15), encoded by lp_2563.
- H2O + L-Histidinol + 2 NAD+ -> 3 H+ + L-Histidine + 2 NADH in the cytosol. Histidinol dehydrogenase (EC 1.1.1.23), encoded by lp_2559.
- 4-Aminobutanal + H2O + NAD+ -> 2 H+ + 4-Aminobutanoate + NADH in the cytosol. Aminobutyraldehyde dehydrogenase (EC 1.2.1.-, 1.2.1.19, 1.2.1.3), encoded by (lp_0047) or (lp_3092).
- Acetaldehyde + NAD+ + H2O -> Acetate + NADH + 2 H+ in the cytosol. Aldehyde dehydrogenase (acetaldehyde, NAD) (EC 1.2.1.3, 1.2.1.5), encoded by (lp_0047 and lp_3092) or (lp_0047) or (lp_3092).
- H2O + NAD+ + D-Glyceraldehyde <-> 2 H+ + NADH + (R)-Glycerate in the cytosol. D-Glyceraldehyde dehydrogenase (EC 1.2.1.3), encoded by (lp_0047) or (lp_3092).